A KEGG organism pathway
Organism: Moraxella sp. DOX410 (Prokaryotes > Bacteria > other Gammaproteobacteria > Moraxella)
The steps and any description are KEGG's general ones. This genome's genes are matched to them by orthology.
Only part of this genome's gene assignments is listed here.

Reaction sequence 1
(1) Nitrate => Nitrite. Nitrite + Acceptor + H2O <=> Nitrate + Reduced acceptor (R00798, EC 1.7.99.-). Catalysed by nitrate reductase / nitrite oxidoreductase, beta subunit: narH (RNZ41_11260); assimilatory nitrate reductase catalytic subunit: RNZ41_08410; nitrate reductase gamma subunit: narI (RNZ41_11270). Alternatively: Nitrate + Hydroquinone <=> Nitrite + Quinone + H2O (R09497, EC 1.7.5.1). Catalysed by nitrate reductase / nitrite oxidoreductase, beta subunit: narH; nitrate reductase gamma subunit: narI.
(2) Nitrite => Ammonia. Ammonia + 3 NAD+ + 2 H2O <=> Nitrite + 3 NADH + 3 H+ (R00787, EC 1.7.1.15). Catalysed by nitrite reductase (NADH) large subunit: nirB (RNZ41_08430), nirB (RNZ41_11165); nitrite reductase (NADH) small subunit: nirD (RNZ41_08435), nirD (RNZ41_11170).

Further reactions
- Ammonia => L-Glutamine. ATP + L-Glutamate + Ammonia <=> ADP + Orthophosphate + L-Glutamine (R00253, EC 6.3.1.2). Catalysed by glutamine synthetase: glnA (RNZ41_06495).
- L-Glutamate <=> Ammonia. L-Glutamate + NADP+ + H2O <=> 2-Oxoglutarate + Ammonia + NADPH + H+ (R00248, EC 1.4.1.13, 1.4.1.4). Catalysed by glutamate dehydrogenase (NADP+): gdhA (RNZ41_00080); glutamate synthase (NADPH) large chain: gltB (RNZ41_08040).
- L-Glutamine => L-Glutamate. 2 L-Glutamate + NADP+ <=> L-Glutamine + 2-Oxoglutarate + NADPH + H+ (R00114, EC 1.4.1.13). Catalysed by glutamate synthase (NADPH) large chain: gltB.
- HCO3- + Cyanate => Carbamate. Cyanate + H+ + HCO3- <=> CO2 + Carbamate (R03546, EC 4.2.1.104). Catalysed by cyanate lyase: cynS (RNZ41_11155).

This pathway is Nitrogen metabolism - Moraxella sp. DOX410.
KEGG pathway mow00910
Class: Metabolism > Energy metabolism

The biological process of the nitrogen cycle is a complex interplay among different microorganisms catalyzing different reactions, where nitrogen is found in various oxidation states ranging from +5 in nitrate to -3 in ammonia. The core nitrogen cycle involves four reduction pathways and two oxidation pathways. Nitrogen fixation is the process of reducing atmospheric molecular nitrogen to ammonia, a biologically useful reduced form incorporated into amino acids and other vital compounds. The ability of fixing atmospheric nitrogen by the nitrogenase enzyme complex is present in restricted prokaryotes (diazotrophs). The other reduction pathways are assimilatory nitrate reduction and dissimilatory nitrate reduction both for conversion to ammonia, and denitrification. Denitrification is a respiration in which nitrate or nitrite is reduced as a terminal electron acceptor under low oxygen or anoxic conditions, producing gaseous nitrogen compounds (N2, NO and N2O) to the atmosphere. The two oxidation pathways are nitrification and anaerobic ammonium oxidation (anammox). Nitrification is the oxidation of ammonia (NH3) with oxygen into nitrite followed by the oxidation of nitrite into nitrate. The first step is performed by ammonia-oxidizing microorganisms (e.g., Nitrosomonas and Nitrosococcus) and the second step by nitrite-oxidizing microorganisms (e.g., Nitrobacter). Anammox is a biochemical process of oxidizing ammonium (NH4+) into dinitrogen gas (N2) using nitrite as an electron acceptor. It occurs in the anammoxosome, a membrane bound compartment inside the cytoplasm, of anammox bacteria (e.g., Planctomycetes).

Modules complete in this genome
- Dissimilatory nitrate reduction, nitrate => ammonia (M00530)
